RNA degradation - Aurantimicrobium sp. INA4
KEGG pathway aut03018
Organism: Aurantimicrobium sp. INA4 (Prokaryotes > Bacteria > Actinomycetota > Aurantimicrobium)
Genes are placed on KEGG's reference pathway by orthology. The organism may not use every step.
Only part of this genome's gene assignments is listed here.
Class: Genetic Information Processing > Folding, sorting and degradation

## Genes
  ppk (AINA4_02840): polyphosphate kinase [K00937; EC 2.7.4.1]
  pnp (AINA4_05350): polyribonucleotide nucleotidyltransferase [K00962; EC 2.7.7.8]
  eno1 (AINA4_03590): enolase 1/2/3 [K01689; EC 4.2.1.11]
  rho (AINA4_11530): transcription termination factor Rho [K03628]
  dnaK (AINA4_15010): molecular chaperone DnaK [K04043]
  groE_2 (AINA4_03000): chaperonin GroEL [K04077; EC 5.6.1.7]
  rnj (AINA4_09920): ribonuclease J [K12574; EC 3.1.-.-]
